Ascorbate and aldarate metabolism in Acinetobacter calcoaceticus ANC 3680
Subsystem of AGORA2 Acinetobacter calcoaceticus ANC 3680, a genome-scale metabolic model of Acinetobacter calcoaceticus ANC 3680, version 2.01. It holds 6 reactions and 7 genes.

1. L-Arabinonate hydro-lyase (ARABTH), EC 4.2.1.25
   L-Arabinonate <=> 2-Dehydro-3-deoxy-L-pentonate + Water  (cytosol)
   Genes: F937_RS11550

2. galactarate dehydratase (GALCTD), EC 4.2.1.42
   D-Galactarate => 5-Dehydro-4-deoxy-D-glucarate + Water  (cytosol)
   Genes: F937_RS16505

3. 5-Dehydro-4-deoxy-D-glucarate hydro-lyase (decarboxylating), irreversible (D4DGCDi)
   5-Dehydro-4-deoxy-D-glucarate + proton => 2,5-Dioxopentanoate + Carbon dioxide + Water  (cytosol)
   Genes: WP_005042038.1 or F937_RS16490

4. glucarate dehydratase (GLCRD), EC 4.2.1.40
   D-glucarate(2-) => 5-Dehydro-4-deoxy-D-glucarate + Water  (cytosol)
   Genes: F937_RS16495 or WP_005042040.1

5. D-glucarate hydro-lyase (GLCRHL), EC 4.2.1.40
   D-glucarate(2-) => 2-Dehydro-3-deoxy-D-glucarate + Water  (cytosol)
   Genes: F937_RS16495 or WP_005042040.1

6. L-Gulono-1,4-lactone lactonohydrolase (LGCN14LACH)
   L-gulono-1,4-lactone + Water <=> L-gulonate + proton  (cytosol)
   Genes: pth

Genes: F937_RS11550, WP_005042038.1, F937_RS16490, F937_RS16505, F937_RS16495, WP_005042040.1, pth